Porphyrin metabolism - Brachyspira pilosicoli 95/1000
KEGG pathway bpo00860
Organism: Brachyspira pilosicoli 95/1000 (Prokaryotes > Bacteria > Spirochaetota > Brachyspira)
Derived from the reference map by orthology, which does not show that the pathway is active here.
Class: Metabolism > Metabolism of cofactors and vitamins

Reactions:
Protoporphyrin => Heme. Protoporphyrin + Fe2+ <=> Heme + 2 H+ (R00310, EC 4.98.1.1). Catalysed by protoporphyrin/coproporphyrin ferrochelatase: hemH (BP951000_2168).
Adenosyl cobyrinate hexaamide => Adenosyl cobinamide. ATP + Adenosyl cobyrinate hexaamide + (R)-1-Aminopropan-2-ol <=> ADP + Orthophosphate + Adenosyl cobinamide (R07302, EC 6.3.1.10). Catalysed by adenosylcobinamide-phosphate synthase: cobD (BP951000_1963).
Adenosyl cobyrinate hexaamide => Adenosyl cobinamide phosphate. Adenosyl cobyrinate hexaamide + D-1-Aminopropan-2-ol O-phosphate + ATP <=> Adenosyl cobinamide phosphate + ADP + Orthophosphate (R06529, EC 6.3.1.10). Catalysed by adenosylcobinamide-phosphate synthase: cobD.
N1-(5-Phospho-alpha-D-ribosyl)-5,6-dimethylbenzimidazole => alpha-Ribazole. N1-(5-Phospho-alpha-D-ribosyl)-5,6-dimethylbenzimidazole + H2O <=> alpha-Ribazole + Orthophosphate (R04594, EC 3.1.3.73). Catalysed by alpha-ribazole phosphatase: BP951000_1962.
Coproporphyrin III => Fe-coproporphyrin III. Fe-coproporphyrin III + 2 H+ <=> Coproporphyrin III + Fe2+ (R11329, EC 4.99.1.9). Catalysed by protoporphyrin/coproporphyrin ferrochelatase: hemH.
